L-phenylalanine degradation II (anaerobic) in an organism or community that the file does not name
Subsystem of filtered-Reactions.tbl (DriesClose/Validation-PaRMMoSaHN), a genome-scale metabolic model of an organism or community that the file does not name. It holds 5 reactions and 4 genes.

1. L-Tryptophan:2-oxoglutarate aminotransferase, EC 2.6.1.1, 2.6.1.57, 2.6.1.27
   2-Oxoglutarate + L-Tryptophan ⇌ L-Glutamate + Indolepyruvate  (cytosol)
   Genes: MAHDIM_00625 or MAHDIM_01400 or MAHDIM_10410

2. L-Phenylalanine:2-oxoglutarate aminotransferase, EC 2.6.1.1, 2.6.1.57, 2.6.1.27
   2-Oxoglutarate + L-Phenylalanine ⇌ L-Glutamate + Phenylpyruvate  (cytosol)
   Genes: MAHDIM_00625 or MAHDIM_01400 or MAHDIM_10410

3. 5-Hydroxy-L-tryptophan:2-oxoglutarate aminotransferase, EC 2.6.1.1, 2.6.1.57, 2.6.1.27
   2-Oxoglutarate + 5-Hydroxy-L-tryptophan ⇌ L-Glutamate + 5-Hydroxyindolepyruvate  (cytosol)
   Genes: MAHDIM_00625 or MAHDIM_01400 or MAHDIM_10410

4. phenylpyruvate carboxy-lyase (phenylacetaldehyde-forming), EC 4.1.1.43
   H+ + Phenylpyruvate → CO2 + alpha-Tolualdehyde  (cytosol)
   Genes: MAHDIM_00665

5. 3-(indol-3-yl)pyruvate carboxy-lyase [(2-indol-3-yl)acetaldehyde-forming], EC 4.1.1.43
   H+ + Indolepyruvate → CO2 + Indoleacetaldehyde  (cytosol)
   Genes: MAHDIM_00665